One subsystem of bin19.fa_assembly.RAST.mdl (vicru93/Community-scale-metabolic-modelling-in-AD), a genome-scale metabolic model of an organism or community that the file does not name: 36 reactions and 54 genes.
The model file names no subsystems; reactions are grouped by the subsystem or pathway that their identifiers have in BiGG, VMH, KEGG or MetaCyc, so a group may be only a fragment of its pathway.

reaction | equation | compartment | EC | gene rule | PMID
(3R)-3-Hydroxybutanoyl-[acyl-carrier-protein] hydro-lyase | (R)-3-Hydroxyoctanoyl-[acyl-carrier protein] ⇌ H2O + (2E)-Octenoyl-[acp] | cytosol | 4.2.1.59, 2.3.1.85, 2.3.1.86, 4.2.1.58, 4.2.1.61 | bin19.fa_assembly.RAST.CDS.2891 and bin19.fa_assembly.RAST.CDS.2891_mRNA | -
Octanoyl-[acyl-carrier protein]:malonyl-CoA C-acyltransferase(decarboxylating, oxoacyl- and enoyl-reducing) | NADH + H+ + (2E)-Octenoyl-[acp] → NAD + Octanoyl-ACP | cytosol | 1.3.1.9, 2.3.1.86 | bin19.fa_assembly.RAST.CDS.2886 and bin19.fa_assembly.RAST.CDS.3068 | -
Octanoyl-[acyl-carrier protein]:malonyl-[acyl-carrier-protein] C-acyltransferase (decarboxylating) | Octanoyl-ACP + Malonyl-acyl-carrierprotein- → CO2 + 3-oxodecanoyl-acp + ACP | cytosol | 2.3.1.85, 2.3.1.86, 2.3.1.41, 2.3.1.180, 2.3.1.179 | (bin19.fa_assembly.RAST.CDS.2970_mRNA and bin19.fa_assembly.RAST.CDS.2970) or (bin19.fa_assembly.RAST.CDS.2889_mRNA and bin19.fa_assembly.RAST.CDS.2889) | -
(3R)-3-Hydroxydecanoyl-[acyl-carrier-protein]:NADP+ oxidoreductase | NADP + (R)-3-Hydroxydecanoyl-[acyl-carrier protein] ⇌ NADPH + H+ + 3-oxodecanoyl-acp | cytosol | 2.3.1.85, 1.1.1.100, 2.3.1.86 | (bin19.fa_assembly.RAST.CDS.814 and bin19.fa_assembly.RAST.CDS.814_mRNA and bin19.fa_assembly.RAST.CDS.505_mRNA and bin19.fa_assembly.RAST.CDS.1907_mRNA and bin19.fa_assembly.RAST.CDS.2922_mRNA and bin19.fa_assembly.RAST.CDS.2068 and bin19.fa_assembly.RAST.CDS.2184_mRNA and bin19.fa_assembly.RAST.CDS.1907 and bin19.fa_assembly.RAST.CDS.505 and bin19.fa_assembly.RAST.CDS.2068_mRNA and bin19.fa_assembly.RAST.CDS.1662_mRNA and bin19.fa_assembly.RAST.CDS.2184 and bin19.fa_assembly.RAST.CDS.1662 and bin19.fa_assembly.RAST.CDS.2922) or (bin19.fa_assembly.RAST.CDS.2676 and bin19.fa_assembly.RAST.CDS.2888) | -
[Acyl-carrier-protein] acetyltransferase | CoA + H+ + hexadecanoyl-acp ⇌ Palmitoyl-CoA + ACP | cytosol | - | bin19.fa_assembly.RAST.CDS.3069_mRNA and bin19.fa_assembly.RAST.CDS.2887_mRNA and bin19.fa_assembly.RAST.CDS.2887 and bin19.fa_assembly.RAST.CDS.3069 | -
Malonyl-CoA:[acyl-carrier-protein] S-malonyltransferase | H+ + Malonyl-CoA + ACP ⇌ CoA + Malonyl-acyl-carrierprotein- | cytosol | 2.3.1.85, 2.3.1.86, 2.3.1.39 | bin19.fa_assembly.RAST.CDS.2887_mRNA and bin19.fa_assembly.RAST.CDS.2887 and bin19.fa_assembly.RAST.CDS.2099_mRNA and bin19.fa_assembly.RAST.CDS.2885_mRNA and bin19.fa_assembly.RAST.CDS.3069_mRNA and bin19.fa_assembly.RAST.CDS.2099 and bin19.fa_assembly.RAST.CDS.34_mRNA and bin19.fa_assembly.RAST.CDS.2675 and bin19.fa_assembly.RAST.CDS.2885 and bin19.fa_assembly.RAST.CDS.3069 and bin19.fa_assembly.RAST.CDS.2675_mRNA and bin19.fa_assembly.RAST.CDS.34 | -
butyryl-[acyl-carrier protein]:malonyl-[acyl-carrier-protein] C-acyltransferase (decarboxylating) | Butyryl-ACP + Malonyl-acyl-carrierprotein- → CO2 + 3-Oxohexanoyl-[acp] + ACP | cytosol | 2.3.1.85, 2.3.1.86, 2.3.1.41, 2.3.1.180, 2.3.1.179 | (bin19.fa_assembly.RAST.CDS.2970_mRNA and bin19.fa_assembly.RAST.CDS.2970) or (bin19.fa_assembly.RAST.CDS.2889_mRNA and bin19.fa_assembly.RAST.CDS.2889) | -
(3R)-3-Hydroxyhexanoyl-[acyl-carrier-protein]:NADP+ oxidoreductase | NADP + D-3-Hydroxyhexanoyl-[acp] ⇌ NADPH + 3-Oxohexanoyl-[acp] | cytosol | 2.3.1.85, 1.1.1.100, 2.3.1.86 | (bin19.fa_assembly.RAST.CDS.814 and bin19.fa_assembly.RAST.CDS.814_mRNA and bin19.fa_assembly.RAST.CDS.505_mRNA and bin19.fa_assembly.RAST.CDS.1907_mRNA and bin19.fa_assembly.RAST.CDS.2922_mRNA and bin19.fa_assembly.RAST.CDS.2068 and bin19.fa_assembly.RAST.CDS.2184_mRNA and bin19.fa_assembly.RAST.CDS.1907 and bin19.fa_assembly.RAST.CDS.505 and bin19.fa_assembly.RAST.CDS.2068_mRNA and bin19.fa_assembly.RAST.CDS.1662_mRNA and bin19.fa_assembly.RAST.CDS.2184 and bin19.fa_assembly.RAST.CDS.1662 and bin19.fa_assembly.RAST.CDS.2922) or (bin19.fa_assembly.RAST.CDS.2676 and bin19.fa_assembly.RAST.CDS.2888) | -
acetyl-CoA:[acyl-carrier-protein] S-acetyltransferase | Acetyl-CoA + ACP ⇌ CoA + Acetyl-ACP | cytosol | 2.3.1.85, 2.3.1.86, 2.3.1.180, 2.3.1.179, 2.3.1.38 | bin19.fa_assembly.RAST.CDS.2099_mRNA and bin19.fa_assembly.RAST.CDS.2885_mRNA and bin19.fa_assembly.RAST.CDS.2099 and bin19.fa_assembly.RAST.CDS.2675 and bin19.fa_assembly.RAST.CDS.2885 and bin19.fa_assembly.RAST.CDS.34_mRNA and bin19.fa_assembly.RAST.CDS.2675_mRNA and bin19.fa_assembly.RAST.CDS.34 | -
Acyl-[acyl-carrier-protein]:malonyl-[acyl-carrier-protein] C-acyltransferase (decarboxylating) | Malonyl-acyl-carrierprotein- + Acetyl-ACP → CO2 + Acetoacetyl-ACP + ACP | cytosol | 2.3.1.85, 2.3.1.86, 2.3.1.41, 2.3.1.180, 2.3.1.179 | (bin19.fa_assembly.RAST.CDS.2970_mRNA and bin19.fa_assembly.RAST.CDS.2970) or (bin19.fa_assembly.RAST.CDS.2889_mRNA and bin19.fa_assembly.RAST.CDS.2889) | -
(3R)-3-Hydroxybutanoyl-[acyl-carrier protein]:NADP+ oxidoreductase | NADP + (R)-3-Hydroxybutanoyl-[acyl-carrier protein] ⇌ NADPH + Acetoacetyl-ACP | cytosol | 2.3.1.85, 1.1.1.100, 2.3.1.86 | (bin19.fa_assembly.RAST.CDS.814 and bin19.fa_assembly.RAST.CDS.814_mRNA and bin19.fa_assembly.RAST.CDS.505_mRNA and bin19.fa_assembly.RAST.CDS.1907_mRNA and bin19.fa_assembly.RAST.CDS.2922_mRNA and bin19.fa_assembly.RAST.CDS.2068 and bin19.fa_assembly.RAST.CDS.2184_mRNA and bin19.fa_assembly.RAST.CDS.1907 and bin19.fa_assembly.RAST.CDS.505 and bin19.fa_assembly.RAST.CDS.2068_mRNA and bin19.fa_assembly.RAST.CDS.1662_mRNA and bin19.fa_assembly.RAST.CDS.2184 and bin19.fa_assembly.RAST.CDS.1662 and bin19.fa_assembly.RAST.CDS.2922) or (bin19.fa_assembly.RAST.CDS.2676 and bin19.fa_assembly.RAST.CDS.2888) | -
hexanoyl-[acyl-carrier protein]:malonyl-[acyl-carrier-protein] C-acyltransferase (decarboxylating) | H+ + Hexanoyl-ACP + Malonyl-acyl-carrierprotein- → CO2 + 3-oxooctanoyl-acp + ACP | cytosol | 2.3.1.85, 2.3.1.86, 2.3.1.41, 2.3.1.180, 2.3.1.179 | (bin19.fa_assembly.RAST.CDS.2970_mRNA and bin19.fa_assembly.RAST.CDS.2970) or (bin19.fa_assembly.RAST.CDS.2889_mRNA and bin19.fa_assembly.RAST.CDS.2889) | -
(3R)-3-Hydroxyoctanoyl-[acyl-carrier-protein]:NADP+ oxidoreductase | NADP + (R)-3-Hydroxyoctanoyl-[acyl-carrier protein] ⇌ NADPH + H+ + 3-oxooctanoyl-acp | cytosol | 2.3.1.85, 1.1.1.100, 2.3.1.86 | (bin19.fa_assembly.RAST.CDS.814 and bin19.fa_assembly.RAST.CDS.814_mRNA and bin19.fa_assembly.RAST.CDS.505_mRNA and bin19.fa_assembly.RAST.CDS.1907_mRNA and bin19.fa_assembly.RAST.CDS.2922_mRNA and bin19.fa_assembly.RAST.CDS.2068 and bin19.fa_assembly.RAST.CDS.2184_mRNA and bin19.fa_assembly.RAST.CDS.1907 and bin19.fa_assembly.RAST.CDS.505 and bin19.fa_assembly.RAST.CDS.2068_mRNA and bin19.fa_assembly.RAST.CDS.1662_mRNA and bin19.fa_assembly.RAST.CDS.2184 and bin19.fa_assembly.RAST.CDS.1662 and bin19.fa_assembly.RAST.CDS.2922) or (bin19.fa_assembly.RAST.CDS.2676 and bin19.fa_assembly.RAST.CDS.2888) | -
FabH | Acetyl-CoA + Malonyl-acyl-carrierprotein- → CoA + CO2 + Acetoacetyl-ACP | cytosol | 2.3.1.180 | bin19.fa_assembly.RAST.CDS.2970 | -
Decanoyl-[acyl-carrier protein]:malonyl-[acyl-carrier-protein] C-acyltransferase (decarboxylating) | Decanoyl-ACP + Malonyl-acyl-carrierprotein- → CO2 + 3-oxododecanoyl-acp + ACP | cytosol | 2.3.1.85, 2.3.1.86, 2.3.1.41, 2.3.1.180, 2.3.1.179 | (bin19.fa_assembly.RAST.CDS.2970_mRNA and bin19.fa_assembly.RAST.CDS.2970) or (bin19.fa_assembly.RAST.CDS.2889_mRNA and bin19.fa_assembly.RAST.CDS.2889) | -
(3R)-3-Hydroxydodecanoyl-[acyl-carrier-protein]:NADP+ oxidoreductase | NADP + D-3-Hydroxydodecanoyl-[acp] ⇌ NADPH + 3-oxododecanoyl-acp | cytosol | 2.3.1.85, 1.1.1.100, 2.3.1.86 | (bin19.fa_assembly.RAST.CDS.814 and bin19.fa_assembly.RAST.CDS.814_mRNA and bin19.fa_assembly.RAST.CDS.505_mRNA and bin19.fa_assembly.RAST.CDS.1907_mRNA and bin19.fa_assembly.RAST.CDS.2922_mRNA and bin19.fa_assembly.RAST.CDS.2068 and bin19.fa_assembly.RAST.CDS.2184_mRNA and bin19.fa_assembly.RAST.CDS.1907 and bin19.fa_assembly.RAST.CDS.505 and bin19.fa_assembly.RAST.CDS.2068_mRNA and bin19.fa_assembly.RAST.CDS.1662_mRNA and bin19.fa_assembly.RAST.CDS.2184 and bin19.fa_assembly.RAST.CDS.1662 and bin19.fa_assembly.RAST.CDS.2922) or (bin19.fa_assembly.RAST.CDS.2676 and bin19.fa_assembly.RAST.CDS.2888) | -
dodecanoyl-[acyl-carrier-protein]:malonyl-[acyl-carrier-protein] C-acyltransferase (decarboxylating) | Dodecanoyl-ACP + Malonyl-acyl-carrierprotein- → CO2 + 3-oxotetradecanoyl-acp + ACP | cytosol | 2.3.1.85, 2.3.1.86, 2.3.1.41, 2.3.1.180, 2.3.1.179 | (bin19.fa_assembly.RAST.CDS.2970_mRNA and bin19.fa_assembly.RAST.CDS.2970) or (bin19.fa_assembly.RAST.CDS.2889_mRNA and bin19.fa_assembly.RAST.CDS.2889) | -
(3R)-3-Hydroxytetradecanoyl-[acyl-carrier-protein]:NADP+ oxidoreductase | NADP + HMA ⇌ NADPH + 3-oxotetradecanoyl-acp | cytosol | 2.3.1.85, 1.1.1.100, 2.3.1.86 | (bin19.fa_assembly.RAST.CDS.814 and bin19.fa_assembly.RAST.CDS.814_mRNA and bin19.fa_assembly.RAST.CDS.505_mRNA and bin19.fa_assembly.RAST.CDS.1907_mRNA and bin19.fa_assembly.RAST.CDS.2922_mRNA and bin19.fa_assembly.RAST.CDS.2068 and bin19.fa_assembly.RAST.CDS.2184_mRNA and bin19.fa_assembly.RAST.CDS.1907 and bin19.fa_assembly.RAST.CDS.505 and bin19.fa_assembly.RAST.CDS.2068_mRNA and bin19.fa_assembly.RAST.CDS.1662_mRNA and bin19.fa_assembly.RAST.CDS.2184 and bin19.fa_assembly.RAST.CDS.1662 and bin19.fa_assembly.RAST.CDS.2922) or (bin19.fa_assembly.RAST.CDS.2676 and bin19.fa_assembly.RAST.CDS.2888) | -
Tetradecanoyl-[acyl-carrier protein]:malonyl-[acyl-carrier-protein] C-acyltransferase (decarboxylating) | Myristoyl-ACP + Malonyl-acyl-carrierprotein- → CO2 + 3-oxohexadecanoyl-acp + ACP | cytosol | 2.3.1.85, 2.3.1.86, 2.3.1.41, 2.3.1.180, 2.3.1.179 | (bin19.fa_assembly.RAST.CDS.2970_mRNA and bin19.fa_assembly.RAST.CDS.2970) or (bin19.fa_assembly.RAST.CDS.2889_mRNA and bin19.fa_assembly.RAST.CDS.2889) | -
(3R)-3-Hydroxypalmitoyl-[acyl-carrier-protein]:NADP+ oxidoreductase | NADP + R-3-hydroxypalmitoyl-acyl-carrierprotein- ⇌ NADPH + 3-oxohexadecanoyl-acp | cytosol | 2.3.1.85, 1.1.1.100, 2.3.1.86 | (bin19.fa_assembly.RAST.CDS.814 and bin19.fa_assembly.RAST.CDS.814_mRNA and bin19.fa_assembly.RAST.CDS.505_mRNA and bin19.fa_assembly.RAST.CDS.1907_mRNA and bin19.fa_assembly.RAST.CDS.2922_mRNA and bin19.fa_assembly.RAST.CDS.2068 and bin19.fa_assembly.RAST.CDS.2184_mRNA and bin19.fa_assembly.RAST.CDS.1907 and bin19.fa_assembly.RAST.CDS.505 and bin19.fa_assembly.RAST.CDS.2068_mRNA and bin19.fa_assembly.RAST.CDS.1662_mRNA and bin19.fa_assembly.RAST.CDS.2184 and bin19.fa_assembly.RAST.CDS.1662 and bin19.fa_assembly.RAST.CDS.2922) or (bin19.fa_assembly.RAST.CDS.2676 and bin19.fa_assembly.RAST.CDS.2888) | -
biotin-carboxyl-carrier-protein:carbon-dioxide ligase (ADP-forming) | ATP + H2CO3 + Holo-[carboxylase] → ADP + Phosphate + H+ + Carboxybiotin-carboxyl-carrier protein | cytosol | 6.3.4.14 | bin19.fa_assembly.RAST.CDS.2890 and bin19.fa_assembly.RAST.CDS.2890_mRNA and bin19.fa_assembly.RAST.CDS.2892 and bin19.fa_assembly.RAST.CDS.884 and bin19.fa_assembly.RAST.CDS.2892_mRNA | -
(3R)-3-Hydroxybutanoyl-[acyl-carrier-protein] hydro-lyase | (R)-3-Hydroxybutanoyl-[acyl-carrier protein] ⇌ H2O + But-2-enoyl-[acyl-carrier protein] | cytosol | 4.2.1.58 | bin19.fa_assembly.RAST.CDS.2891 and bin19.fa_assembly.RAST.CDS.2891_mRNA | -
Butyryl-[acyl-carrier protein]:malonyl-CoA C-acyltransferase(decarboxylating, oxoacyl- and enoyl-reducing) | NADH + 2 H+ + But-2-enoyl-[acyl-carrier protein] → NAD + Butyryl-ACP | cytosol | 1.3.1.9, 2.3.1.86 | bin19.fa_assembly.RAST.CDS.2886 and bin19.fa_assembly.RAST.CDS.3068 | -
(3R)-3-Hydroxypalmitoyl-[acyl-carrier-protein] hydro-lyase | HMA ⇌ H2O + (2E)-Tetradecenoyl-[acp] | cytosol | 4.2.1.59, 2.3.1.85, 4.2.1.61, 2.3.1.86 | bin19.fa_assembly.RAST.CDS.2891 and bin19.fa_assembly.RAST.CDS.2891_mRNA | -
Tetradecanoyl-[acyl-carrier protein]:malonyl-CoA C-acyltransferase(decarboxylating, oxoacyl- and enoyl-reducing) | NADH + 2 H+ + (2E)-Tetradecenoyl-[acp] → NAD + Myristoyl-ACP | cytosol | 1.3.1.9, 2.3.1.86 | bin19.fa_assembly.RAST.CDS.2886 and bin19.fa_assembly.RAST.CDS.3068 | -
fatty-acid--CoA ligase (hexadecenoate), peroxisomal | ATP + CoA + hexadecenoate → PPi + AMP + Hexadecenoyl-CoA | cytosol | - | bin19.fa_assembly.RAST.CDS.990 and bin19.fa_assembly.RAST.CDS.2504_mRNA and bin19.fa_assembly.RAST.CDS.990_mRNA and bin19.fa_assembly.RAST.CDS.2773_mRNA and bin19.fa_assembly.RAST.CDS.2471_mRNA and bin19.fa_assembly.RAST.CDS.2773 and bin19.fa_assembly.RAST.CDS.2471 and bin19.fa_assembly.RAST.CDS.2504 | -
(3R)-3-Hydroxybutanoyl-[acyl-carrier-protein] hydro-lyase | D-3-Hydroxyhexanoyl-[acp] ⇌ H2O + (2E)-Hexenoyl-[acp] | cytosol | 4.2.1.59, 2.3.1.85, 2.3.1.86, 4.2.1.58 | bin19.fa_assembly.RAST.CDS.2891 and bin19.fa_assembly.RAST.CDS.2891_mRNA | -
Hexanoyl-[acyl-carrier protein]:malonyl-CoA C-acyltransferase(decarboxylating, oxoacyl- and enoyl-reducing) | NADH + H+ + (2E)-Hexenoyl-[acp] → NAD + Hexanoyl-ACP | cytosol | 1.3.1.9, 2.3.1.86 | bin19.fa_assembly.RAST.CDS.2886 and bin19.fa_assembly.RAST.CDS.3068 | -
Palmitate:CoA ligase (AMP-forming) | ATP + CoA + Palmitate → PPi + AMP + H+ + Palmitoyl-CoA | cytosol | 6.2.1.3 | bin19.fa_assembly.RAST.CDS.990 and bin19.fa_assembly.RAST.CDS.2504_mRNA and bin19.fa_assembly.RAST.CDS.990_mRNA and bin19.fa_assembly.RAST.CDS.2773_mRNA and bin19.fa_assembly.RAST.CDS.2471_mRNA and bin19.fa_assembly.RAST.CDS.2773 and bin19.fa_assembly.RAST.CDS.2471 and bin19.fa_assembly.RAST.CDS.2504 | -
(3R)-3-Hydroxybutanoyl-[acyl-carrier-protein] hydro-lyase | D-3-Hydroxydodecanoyl-[acp] ⇌ H2O + (2E)-Dodecenoyl-[acp] | cytosol | 4.2.1.59, 2.3.1.85, 2.3.1.86, 4.2.1.58, 4.2.1.61, 4.2.1.60 | bin19.fa_assembly.RAST.CDS.2891 and bin19.fa_assembly.RAST.CDS.2891_mRNA | -
Dodecanoyl-[acyl-carrier protein]:malonyl-CoA C-acyltransferase(decarboxylating, oxoacyl- and enoyl-reducing) | NADH + 2 H+ + (2E)-Dodecenoyl-[acp] → NAD + Dodecanoyl-ACP | cytosol | 1.3.1.9, 2.3.1.86 | bin19.fa_assembly.RAST.CDS.2886 and bin19.fa_assembly.RAST.CDS.3068 | -
Acetyl-CoA:carbon-dioxide ligase (ADP-forming) | ATP + Acetyl-CoA + H2CO3 → ADP + Phosphate + H+ + Malonyl-CoA | cytosol | 6.4.1.2 | (bin19.fa_assembly.RAST.CDS.1083 and bin19.fa_assembly.RAST.CDS.2987 and bin19.fa_assembly.RAST.CDS.2987_mRNA) or (bin19.fa_assembly.RAST.CDS.2893_mRNA and bin19.fa_assembly.RAST.CDS.1083 and bin19.fa_assembly.RAST.CDS.2893) | -
(3R)-3-Hydroxypalmitoyl-[acyl-carrier-protein] hydro-lyase | R-3-hydroxypalmitoyl-acyl-carrierprotein- ⇌ H2O + (2E)-Hexadecenoyl-[acp] | cytosol | 2.3.1.85, 4.2.1.61, 2.3.1.86 | bin19.fa_assembly.RAST.CDS.2891 and bin19.fa_assembly.RAST.CDS.2891_mRNA | -
Hexadecanoyl-[acyl-carrier protein]:malonyl-CoA C-acyltransferase(decarboxylating, oxoacyl- and enoyl-reducing) | NADH + H+ + (2E)-Hexadecenoyl-[acp] → NAD + hexadecanoyl-acp | cytosol | 1.3.1.9, 2.3.1.86 | bin19.fa_assembly.RAST.CDS.2886 and bin19.fa_assembly.RAST.CDS.3068 | -
(3R)-3-Hydroxybutanoyl-[acyl-carrier-protein] hydro-lyase | (R)-3-Hydroxydecanoyl-[acyl-carrier protein] ⇌ H2O + H+ + (2E)-Decenoyl-[acp] | cytosol | 2.3.1.85, 2.3.1.86, 4.2.1.58, 4.2.1.61, 4.2.1.60 | bin19.fa_assembly.RAST.CDS.2891 and bin19.fa_assembly.RAST.CDS.2891_mRNA | -
Decanoyl-[acyl-carrier protein]:malonyl-CoA C-acyltransferase(decarboxylating, oxoacyl- and enoyl-reducing) | NADH + 2 H+ + (2E)-Decenoyl-[acp] → NAD + Decanoyl-ACP | cytosol | 1.3.1.9, 2.3.1.86 | bin19.fa_assembly.RAST.CDS.2886 and bin19.fa_assembly.RAST.CDS.3068 | -

Subsystem: Fatty acid biosynthesis